Glycine, serine and threonine metabolism in an organism or community that the file does not name
Subsystem of SRR9205772.asm1 (Gibbons-Lab/2021_microbiome_course_data), a genome-scale metabolic model of an organism or community that the file does not name. It holds 8 reactions and 9 genes.
The model file names no subsystems; reactions are grouped by the subsystem or pathway that their identifiers have in BiGG, VMH, KEGG or MetaCyc, so a group may be only a fragment of its pathway.

1. ALAS
   Glycine + H+ + Succinyl-CoA <-> 5-Amino-4-oxopentanoate + CO2 + Coenzyme A  (cytosol)

2. CHOLD3
   Choline + Nicotinamide adenine dinucleotide phosphate -> Betaine aldehyde + H+ + Nicotinamide adenine dinucleotide phosphate - reduced  (cytosol)
   Genes: k141_111_7

3. BEF
   Betaine aldehyde + Flavin adenine dinucleotide oxidized + H2O -> Flavin adenine dinucleotide reduced + Glycine betaine + H+  (cytosol)

4. Glycine-cleavage complex (GCCa), EC 1.4.4.2
   Glycine + H+ + Lipoylprotein S2X -> S Aminomethyldihydrolipoylprotein CH6NS2X + CO2  (cytosol)
   Genes: k141_122_48 or (k141_122_48 and k141_124_89) or (k141_122_48 and k141_55_3) or (k141_122_48 and k141_31_116 and k141_55_3)

5. 2-Oxobutanoate dehydrogenase, cytosolic (OBDHc)
   2-Oxobutanoate + Coenzyme A + Nicotinamide adenine dinucleotide -> CO2 + Nicotinamide adenine dinucleotide - reduced + Propanoyl-CoA  (cytosol)
   Genes: (k141_122_218 and k141_31_116) or (k141_122_218 and k141_54_22)

6. SERDA
   L-Serine -> 2-aminoprop-2-enoate + H2O + H+  (cytosol)
   Genes: k141_124_170

7. APDH
   2-aminoprop-2-enoate + H2O + H+ -> Ammonium + Pyruvate  (cytosol)

8. Serine racemase (SERR), EC 5.1.1.10, 5.1.1.18
   L-Serine <-> D-Serine  (cytosol)
   Genes: k141_85_155